One subsystem of Path2Models BMID000000142344, a genome-scale metabolic model of Solibacillus silvestris (strain StLB046): 22 reactions and 19 genes.
The model assigns no subsystems; reactions are grouped by the KEGG pathway of their KEGG reaction, so a group may be only a fragment of its pathway. Arrows are two-way because the pipeline did not curate directions.

- UDP-D-glucose(2-) <-> UDP-alpha-D-galactose in the intracellular. UDP-glucose 4-epimerase (EC 5.1.3.2), encoded by SSIL_2406 or SSIL_2915.
- H(+) + diphosphate(3-) + UDP-N-acetyl-alpha-D-glucosamine(2-) <-> H(+) + UTP (3-) + N-acetyl-alpha-D-glucosamine 1-phosphate(2-) in the intracellular. UTP:N-acetyl-alpha-D-glucosamine-1-phosphate uridylyltransferase (EC 2.7.7.23), encoded by SSIL_0033.
- H(+) + CoA + N-acetyl-alpha-D-glucosamine 1-phosphate(2-) <-> acetyl-CoA(4-) + alpha-D-glucosamine 1-phosphate(1-) in the intracellular. Acetyl-CoA:D-glucosamine-1-phosphate N-acetyltransferase (EC 2.3.1.157), encoded by SSIL_0033.
- H(+) + CoA + N-acetyl-D-glucosamine 6-phosphate <-> acetyl-CoA(4-) + 2-ammonio-2-deoxy-D-glucopyranose 6-phosphate(1-) in the intracellular. acetyl-CoA:D-glucosamine-6-phosphate N-acetyltransferase (EC 2.3.1.4), encoded by SSIL_0499.
- L-glutamine zwitterion + beta-D-fructofuranose 6-phosphate(2-) <-> 2-ammonio-2-deoxy-D-glucopyranose 6-phosphate(1-) + L-glutamate in the intracellular. L-glutamine:D-fructose-6-phosphate isomerase (deaminating) (EC 2.6.1.16), encoded by SSIL_0272 or SSIL_0663 or SSIL_2348.
- H2O + 2-ammonio-2-deoxy-D-glucopyranose 6-phosphate(1-) <-> NH4(+) + beta-D-fructofuranose 6-phosphate(2-) in the intracellular. D-glucosamine-6-phosphate aminohydrolase (ketol isomerizing) (EC 3.5.99.6), encoded by SSIL_0663 or SSIL_2348 or SSIL_0272.
- H(+) + ADP + beta-D-fructofuranose 6-phosphate(2-) <-> beta-D-fructofuranose + ATP in the intracellular. ATP:D-fructose 6-phosphotransferase (EC 2.7.1.1, 2.7.1.4), encoded by SSIL_3622 or SSIL_3800.
- H2O + N-acetyl-D-glucosamine 6-phosphate <-> acetate + 2-ammonio-2-deoxy-D-glucopyranose 6-phosphate(1-) in the intracellular. N-Acetyl-D-glucosamine-6-phosphate amidohydrolase (EC 3.5.1.25), encoded by SSIL_0499.
- alpha-D-glucosamine 1-phosphate(1-) <-> 2-ammonio-2-deoxy-D-glucopyranose 6-phosphate(1-) in the intracellular. D-Glucosamine 1-phosphate 1,6-phosphomutase (EC 5.4.2.10, 5.4.2.2), encoded by SSIL_0270.
- H2O + UDP-N-acetyl-alpha-D-glucosamine(2-) <-> H(+) + UDP + N-acetyl-alpha-D-mannosamine in the intracellular. UDP-N-acetyl-D-glucosamine 2-epimerase (EC 3.2.1.-, 3.2.1.183, 5.1.3.14), encoded by SSIL_3379.
- H2O + N-acetyl-alpha-D-mannosamine + phosphoenolpyruvate <-> N-acetylneuraminate + phosphate in the intracellular. phosphoenolpyruvate:N-acetyl-D-mannosamine C-(1-carboxyvinyl)transferase (phosphate-hydrolysing, 2-carboxy-2-oxoethyl-forming) (EC 2.5.1.56, 4.1.3.19), encoded by SSIL_3277.
- H(+) + diphosphate(3-) + CMP-N-acetyl-beta-neuraminate <-> N-acetylneuraminate + CTP(3-) in the intracellular. CTP:N-acetylneuraminate cytidylyltransferase (EC 2.7.7.43), encoded by SSIL_3274.
- H(+) + diphosphate(3-) + CMP-N-glycoloyl-beta-neuraminate(2-) <-> N-glycoloylneuraminate + CTP(3-) in the intracellular. CTP:N-glycoloylneuraminate cytidylyltransferase (EC 2.7.7.43), encoded by SSIL_3274.
- UDP-N-acetyl-alpha-D-glucosamine(2-) <-> UDP-N-acetyl-alpha-D-mannosamine in the intracellular. UDP-N-acetyl-D-glucosamine 2-epimerase (EC 5.1.3.14), encoded by SSIL_3379.
- H2O + 2 NAD(+) + UDP-N-acetyl-alpha-D-mannosamine <-> 3 H(+) + 2 NADH(2-) + UDP-N-acetyl-alpha-D-mannosaminouronate in the intracellular. UDP-N-acetyl-D-mannosamine:NAD+ 1-oxidoreductase (EC 1.1.1.336), encoded by SSIL_3351.
- H(+) + NADH(2-) + UDP-N-acetyl-3-O-(1-carboxylatovinyl)-alpha-D-glucosamine <-> UDP-N-acetyl-alpha-D-muramate + NAD(+) in the intracellular. UDP-N-acetylmuramate:NADP+ oxidoreductase (EC 1.1.1.158), encoded by SSIL_0389.
- H(+) + UDP-N-acetyl-3-O-(1-carboxylatovinyl)-alpha-D-glucosamine + NADPH <-> NADP(+) + UDP-N-acetyl-alpha-D-muramate in the intracellular. UDP-N-acetylmuramate:NADP+ oxidoreductase (EC 1.1.1.158), encoded by SSIL_0389.
- UDP-N-acetyl-alpha-D-glucosamine(2-) + phosphoenolpyruvate <-> UDP-N-acetyl-3-O-(1-carboxylatovinyl)-alpha-D-glucosamine + phosphate in the intracellular. Phosphoenolpyruvate:UDP-N-acetyl-D-glucosamine 1-carboxyvinyl-transferase (EC 2.5.1.7), encoded by SSIL_3367 or SSIL_3395.
- (R)-lactate + N-acetyl-D-glucosamine 6-phosphate <-> N-acetyl-beta-muramate 6-phosphate + H2O in the intracellular. N-acetylmuramate 6-phosphate hydro-lyase (N-acetyl-D-glucosamine 6-phosphate forming) (EC 4.2.1.126), encoded by SSIL_0603.
- N-acetyl-D-mannosamine-6-phosphate + H2O + phosphoenolpyruvate <-> N-acetylneuraminate-9-phosphate + phosphate in the intracellular. phosphoenolpyruvate:N-acetyl-D-mannosamine-6-phosphate C-(1-carboxyvinyl)transferase (phosphate-hydrolysing, 2-carboxy-2-oxoethyl-forming) (EC 2.5.1.56, 2.5.1.57), encoded by SSIL_3277.
- H(+) + alpha-D-glucose 6-phosphate(2-) + ADP <-> ATP + alpha-D-glucose in the intracellular. ATP:alpha-D-glucose 6-phosphotransferase (EC 2.7.1.1, 2.7.1.2), encoded by SSIL_0517.
- an oligophosphate + alpha-D-glucose <-> an oligophosphate + alpha-D-glucose 6-phosphate(2-) in the intracellular. Polyphosphate:D-glucose 6-phosphotransferase (EC 2.7.1.63), encoded by SSIL_0517.

Genes: SSIL_0517, SSIL_3622, SSIL_3800, SSIL_2406, SSIL_2915, SSIL_0272, SSIL_0663, SSIL_2348, SSIL_0033, SSIL_3379, SSIL_3274, SSIL_0499, SSIL_0270, SSIL_3351, SSIL_3367, SSIL_3395, SSIL_0389, SSIL_3277, SSIL_0603

Subsystem: Amino sugar and nucleotide sugar metabolism